AGORA2 Paenibacillus sp HGH0039: Cell wall biosynthesis
Organism: Paenibacillus sp HGH0039
52 reactions and 27 genes.
Reactions are grouped by the subsystem they have in other AGORA2 strains.

- N-Acetyl-beta-D-mannosaminyl-1,4-N-acetyl-D- glucosaminyldiphosphoundecaprenol + 45 CDPglycerol <-> 45 CMP + 45 H+ + Prenol-45n teichoic acid in the cytoplasm. CDP-glycerol polyglycerophosphate glycerophosphotransferase, no gene assigned.
- 45 D-alanine + 45 ATP + Prenol-45n teichoic acid -> 45 AMP + 45 H2O + 45 Diphosphate + Prenol-45n teichoic acid-alanine substituted in the cytoplasm. D-alanine-polyphosphoribitol ligase, no gene assigned.
- Peptidoglycan polymer (n-1 subunits) + Prenol-45n teichoic acid-alanine substituted <-> glycerol teichoic acid (n=45), linked, D-ala substituted + Undecaprenyl phosphate in the cytoplasm. Teichoic acid D-alanine substituted export, encoded by HMPREF1207_RS16005 and unknown gene.
- UDP-N-acetyl-alpha-D-glucosamine(2-) + Undecaprenyl phosphate -> UMP + Undecaprenyl diphospho N-acetyl-glucosamine in the cytoplasm. UDP-N-acetylglucosamine:undecaprenylphosphate N-acetylglucosamine -1-phosphate transferase (EC 2.7.8.33), encoded by HMPREF1207_RS13910 or HMPREF1207_RS14370.
- H2O + 30 UDP-N-acetyl-D-galactosamine(2-) + 30 UDPglucose <-> minor teichoic acid (acetylgalactosamine glucose phosphate, n=30) + 30 UDP + 30 UMP in the cytoplasm. Minor teichoic acid synthesis (n=30), no gene assigned.
- UDP-N-acetylmuramoyl-L-alanyl-gamma-D-glutamyl-L-lysyl-D-alanyl-D-alanine + Undecaprenyl phosphate -> Undecaprenyl-diphospho-N-acetylmuramoyl-L-alanyl-gamma-D-glutamyl-L-lysyl-D-alanyl-D-alanine + UMP in the cytoplasm. phospho-N-acetylmuramoyl-pentapeptide-transferase (gamma-glutamate) (EC 2.7.8.13), encoded by HMPREF1207_RS04715.
- Undecaprenyl-diphospho-N-acetylmuramoyl-L-alanyl-gamma-D-glutamyl-L-lysyl-D-alanyl-D-alanine + UDP-N-acetyl-alpha-D-glucosamine(2-) -> H+ + Undecaprenyl-diphospho-N-acetylmuramoyl-(N-acetylglucosamine)-L-alanyl-gamma-D-glutamyl-L-lysyl-D-alanyl-D-alanine + UDP in the cytoplasm. UDP-N-acetylglucosamine-N-acetylmuramyl-(pentapeptide)pyrophosphoryl-undecaprenol N-acetylglucosamine transferase (EC 2.4.1.227), encoded by HMPREF1207_RS04700.
- ATP + Ammonium + Undecaprenyl-diphospho-N-acetylmuramoyl-(N-acetylglucosamine)-L-alanyl-gamma-D-glutamyl-L-lysyl-D-alanyl-D-alanine -> ADP + H+ + phosphate + Undecaprenyl-diphospho-N-acetylmuramoyl-(N-acetylglucosamine)-L-alanyl-D-isoglutaminyl-L-lysyl-D-alanyl-D-alanine in the cytoplasm. glutamine synthetase (uaaGgla) (EC 6.3.1.2), encoded by HMPREF1207_RS18240 or HMPREF1207_RS23630.
- Undecaprenyl phosphate + UDP-N-acetylmuramoyl-L-alanyl-D-glutamyl-meso-2,6-diaminopimeloyl-D-alanyl-D-alanine -> Undecaprenyl-diphospho-N-acetylmuramoyl-L-alanyl-D-glutamyl-meso-2,6-diaminopimeloyl-D-alanyl-D-alanine + UMP in the cytoplasm. phospho-N-acetylmuramoyl-pentapeptide-transferase (meso-2,6-diaminopimelate) (EC 2.7.8.13), encoded by HMPREF1207_RS04715.
- UDP-N-acetyl-alpha-D-glucosamine(2-) + Undecaprenyl-diphospho-N-acetylmuramoyl-L-alanyl-D-glutamyl-meso-2,6-diaminopimeloyl-D-alanyl-D-alanine -> H+ + Undecaprenyl-diphospho-N-acetylmuramoyl-(N-acetylglucosamine)-L-ala-D-glu-meso-2,6-diaminopimeloyl-D-ala-D-ala + UDP in the cytoplasm. UDP-N-acetylglucosamine-N-acetylmuramyl-(pentapeptide)pyrophosphoryl-undecaprenol N-acetylglucosamine transferase (EC 2.4.1.227), encoded by HMPREF1207_RS04700.
- ATP + Ammonium + Undecaprenyl-diphospho-N-acetylmuramoyl-(N-acetylglucosamine)-L-ala-D-glu-meso-2,6-diaminopimeloyl-D-ala-D-ala -> ADP + H+ + phosphate + Undecaprenyl-diphospho-N-acetylmuramoyl-(N-acetylglucosamine)-L-alanyl-D-glutaminyl-meso-2,6-diaminopimeloyl-D-alanyl-D-alanine in the cytoplasm. glutamine synthetase (uaagmda) (EC 6.3.1.2), encoded by HMPREF1207_RS23630 or HMPREF1207_RS18240.
- Peptidoglycan polymer (n-1 subunits) + H+ + Undecaprenyl-diphospho-N-acetylmuramoyl-(N-acetylglucosamine)-L-ala-D-glu-meso-2,6-diaminopimeloyl-D-ala-D-ala -> Peptidoglycan polymer (n subunits) + CO2 + Undecaprenyl diphosphate in the cytoplasm. Peptidoglycan subunit synthesis, encoded by HMPREF1207_RS11315 or HMPREF1207_RS23570 or HMPREF1207_RS05220 or HMPREF1207_RS04190.
- H2O + Undecaprenyl diphosphate -> H+ + phosphate + Undecaprenyl phosphate in the cytoplasm. undecaprenyl-diphosphatase (EC 3.6.1.27), encoded by HMPREF1207_RS19380 or HMPREF1207_RS25845.
- Peptidoglycan polymer (n-1 subunits) + Prenol-45n teichoic acid-glucose substituted <-> glycerol teichoic acid (n=45), linked, glucose substituted + Undecaprenyl phosphate in the cytoplasm. Teichoic acid glucose substituted export, encoded by unknown gene and HMPREF1207_RS16005.
- Peptidoglycan polymer (n-1 subunits) + Prenol-45n teichoic acid <-> glycerol teichoic acid (n=45), linked, unsubstituted + Undecaprenyl phosphate in the cytoplasm. Teichoic acid unsubstituted export, encoded by HMPREF1207_RS16005 and unknown gene.
- Prenol-45n teichoic acid + 45 UDPglucose <-> 45 H+ + Prenol-45n teichoic acid-glucose substituted + 45 UDP in the cytoplasm. Polyglycerol-phosphate alpha-glucosyltransferase, no gene assigned.
- Acetyl-CoA + D-Glucosamine 1-phosphate -> N-Acetyl-D-glucosamine 1-phosphate + CoA + H+ in the cytoplasm. glucosamine-1-phosphate N-acetyltransferase (EC 2.3.1.157), encoded by HMPREF1207_RS28270 and HMPREF1207_RS28270.
- ATP + Ammonium + Undecaprenyl-diphospho-N-acetylmuramoyl-(N-acetylglucosamine)-L-alanyl-D-glutamyl-L-lysyl-D-alanyl-D-alanine -> ADP + H+ + phosphate + Undecaprenyl-diphospho-N-acetylmuramoyl-(N-acetylglucosamine)-L-alanyl-D-glutaminyl-L-lysyl-D-alanyl-D-alanine in the cytoplasm. glutamine synthetase (uaaAgld) (EC 6.3.1.2), encoded by HMPREF1207_RS23630 or HMPREF1207_RS18240.
- Glycerol 3-phosphate + fa6coa,Iso-C16:0 CoA Isohexadecanoyl-CoA <-> 1-hexadecanoyl-sn-glycerol 3-phosphate + CoA in the cytoplasm. Hexadecanoyl(palmitoyl)-glycerol-3-phosphate O-acyltransferase, encoded by HMPREF1207_RS03820 and HMPREF1207_RS22330.
- 1,2-Diisoheptadecanoyl-sn-glycerol + UDPglucose <-> H+ + Monoglucosyl-1,2 diisoheptadecanoylglycerol + UDP in the cytoplasm. isoheptadecanoyl-UDP-glucosyltransferase (monoglucosyl), encoded by HMPREF1207_RS15790 or HMPREF1207_RS15640 or HMPREF1207_RS16780.
- Monoglucosyl-1,2 diisoheptadecanoylglycerol + UDPglucose <-> Diglucosyl-1,2 diisoheptadecanoylglycerol + H+ + UDP in the cytoplasm. isoheptadecanoyl-UDP-glucosyltransferase (diglucosyl), encoded by HMPREF1207_RS15790 or HMPREF1207_RS15640 or HMPREF1207_RS16780.
- 1,2-Diisopentadecanoyl-sn-glycerol + UDPglucose <-> H+ + Monoglucosyl-1,2 diisopentadecanoylglycerol + UDP in the cytoplasm. isopentadecanoyl-UDP-glucosyltransferase (monoglucosyl), encoded by HMPREF1207_RS15790 or HMPREF1207_RS15640 or HMPREF1207_RS16780.
- Monoglucosyl-1,2 diisopentadecanoylglycerol + UDPglucose <-> Diglucosyl-1,2 diisopentadecanoylglycerol + H+ + UDP in the cytoplasm. isopentadecanoyl-UDP-glucosyltransferase (diglucosyl), encoded by HMPREF1207_RS16780 or HMPREF1207_RS15640 or HMPREF1207_RS15790.
- 1,2-Diisotetradecanoyl-sn-glycerol + UDPglucose <-> H+ + Monoglucosyl-1,2 diisotetradecanoylglycerol + UDP in the cytoplasm. isotetradecanoyl-UDP-glucosyltransferase (monoglucosyl), encoded by HMPREF1207_RS16780 or HMPREF1207_RS15790 or HMPREF1207_RS15640.
- Monoglucosyl-1,2 diisotetradecanoylglycerol + UDPglucose <-> Diglucosyl-1,2 diisotetradecanoylglycerol + H+ + UDP in the cytoplasm. isotetradecanoyl-UDP-glucosyltransferase (diglucosyl), encoded by HMPREF1207_RS16780 or HMPREF1207_RS15640 or HMPREF1207_RS15790.
- 1,2-Diisohexadecanoyl-sn-glycerol + UDPglucose <-> H+ + Monoglucosyl-1,2 diisohexadecanoylglycerol + UDP in the cytoplasm. isohexadecanoyl-UDP-glucosyltransferase (monoglucosyl), encoded by HMPREF1207_RS15790 or HMPREF1207_RS15640 or HMPREF1207_RS16780.
- Monoglucosyl-1,2 diisohexadecanoylglycerol + UDPglucose <-> Diglucosyl-1,2 diisohexadecanoylglycerol + H+ + UDP in the cytoplasm. isohexadecanoyl-UDP-glucosyltransferase (diglucosyl), encoded by HMPREF1207_RS15640 or HMPREF1207_RS15790 or HMPREF1207_RS16780.
- 1,2-Diacyl-sn-glycerol (ditetradecanoyl, n-C14:0) + UDPglucose <-> H+ + Monoglucosyl-1,2 dimyristoylglycerol + UDP in the cytoplasm. Myristoyl-UDP-glucosyltransferase monoglucosyl, encoded by HMPREF1207_RS16780 or HMPREF1207_RS15640 or HMPREF1207_RS15790.
- Monoglucosyl-1,2 dimyristoylglycerol + UDPglucose <-> Diglucosyl-1,2 dimyristoylglycerol + H+ + UDP in the cytoplasm. Myristoyl-UDP-glucosyltransferase diglucosyl, encoded by HMPREF1207_RS15640 or HMPREF1207_RS15790 or HMPREF1207_RS16780.
- D-Glucosamine 1-phosphate <-> D-Glucosamine 6-phosphate in the cytoplasm. phosphoglucosamine mutase (EC 5.4.2.10), encoded by HMPREF1207_RS10755.
- 1,2-Diacyl-sn-glycerol (dihexadecanoyl, n-C16:0) + UDPglucose <-> H+ + Monoglucosyl-1,2 dipalmitoylglycerol + UDP in the cytoplasm. Palmitoyl-UDP-glucosyltransferase monoglucosyl, encoded by HMPREF1207_RS16780 or HMPREF1207_RS15640 or HMPREF1207_RS15790.
- Monoglucosyl-1,2 dipalmitoylglycerol + UDPglucose <-> Diglucosyl-1,2 dipalmitoylglycerol + H+ + UDP in the cytoplasm. Palmitoyl-UDP-glucosyltransferase diglucosyl, encoded by HMPREF1207_RS15640 or HMPREF1207_RS15790 or HMPREF1207_RS16780.
- Glycerol 3-phosphate + Stearoyl-CoA (n-C18:0CoA) -> 1-octadecanoyl-sn-glycerol 3-phosphate + CoA in the cytoplasm. Stearoyl-glycerol-3-phosphate O-acyltransferase, encoded by HMPREF1207_RS22330 and HMPREF1207_RS03820.
- 1,2-Diacyl-sn-glycerol (dioctadecanoyl, n-C18:0) + UDPglucose -> H+ + Monoglucosyl-1,2 distearoylglycerol + UDP in the cytoplasm. Stearoyl-UDP-glucosyltransferase monoglucosyl, encoded by HMPREF1207_RS16780 or HMPREF1207_RS15790 or HMPREF1207_RS15640.
- Monoglucosyl-1,2 distearoylglycerol + UDPglucose -> Diglucosyl-1,2 distearoylglycerol + H+ + UDP in the cytoplasm. Stearoyl-UDP-glucosyltransferase diglucosyl, encoded by HMPREF1207_RS16780 or HMPREF1207_RS15640 or HMPREF1207_RS15790.
- Glycerol 3-phosphate + Tetradecanoyl-CoA (n-C14:0CoA) <-> 1-tetradecanoyl-sn-glycerol 3-phosphate + CoA in the cytoplasm. Tetradecanoyl-CoA(myristoyl)-glycerol-3-phosphate O-acyltransferase, encoded by HMPREF1207_RS22330 and HMPREF1207_RS03820.
- dTDP-4-dehydro-6-deoxy-alpha-D-glucose(2-) -> dTDP-4-dehydro-6-deoxy-L-mannose(2-) in the cytoplasm. DTDP-4-Dehydrorhamnose 3, 5-Epimerase (EC 5.1.3.13), encoded by HMPREF1207_RS16025.
- Myristoyllipoteichoic acid (n=24), linked, unsubstituted + 24 UDP-N-acetyl-alpha-D-glucosamine(2-) <-> 24 H+ + Myristoyllipoteichoic acid (n=24), linked, N-acetyl-D-glucosamine + 24 UDP in the cytoplasm. myristoyl-lipoteichoic acid synthesis (n=24), linked, N-acetylglucosamine substituted (EC 2.7.8.-), encoded by HMPREF1207_RS14370 or HMPREF1207_RS13910.
- Palmitoyllipoteichoic acid (n=24), linked, unsubstituted + 24 UDP-N-acetyl-alpha-D-glucosamine(2-) <-> 24 H+ + Palmitoyllipoteichoic acid (n=24), linked, N-acetyl-D-glucosamine + 24 UDP in the cytoplasm. palmitoyl-lipoteichoic acid synthesis (n=24), linked, N-acetylglucosamine substituted (EC 2.7.8.-), encoded by HMPREF1207_RS13910 or HMPREF1207_RS14370.
- Stearoyllipoteichoic acid (n=24), linked, unsubstituted + 24 UDP-N-acetyl-alpha-D-glucosamine(2-) <-> 24 H+ + Stearoyllipoteichoic acid (n=24), linked, N-acetyl-D-glucosamine + 24 UDP in the cytoplasm. stearoyl-lipoteichoic acid synthesis (n=24), linked, N-acetylglucosamine substituted (EC 2.7.8.-), encoded by HMPREF1207_RS13910 or HMPREF1207_RS14370.
- Anteisopentadecanoyllipoteichoic acid (n=24), linked, unsubstituted + 24 UDP-N-acetyl-alpha-D-glucosamine(2-) <-> Anteisopentadecanoyllipoteichoic acid (n=24), linked, N-acetyl-D-glucosamine + 24 H+ + 24 UDP in the cytoplasm. anteisopentadecanoyl-lipoteichoic acid synthesis (n=24), linked, N-acetylglucosamine substituted (EC 2.7.8.-), encoded by HMPREF1207_RS14370 or HMPREF1207_RS13910.
- Anteisoheptadecanoyllipoteichoic acid (n=24), linked, unsubstituted + 24 UDP-N-acetyl-alpha-D-glucosamine(2-) <-> Anteisoheptadecanoyllipoteichoic acid (n=24), linked, N-acetyl-D-glucosamine + 24 H+ + 24 UDP in the cytoplasm. anteisoheptadecanoyl-lipoteichoic acid synthesis (n=24), linked, N-acetylglucosamine substituted (EC 2.7.8.-), encoded by HMPREF1207_RS14370 or HMPREF1207_RS13910.
- Isotetradecanoyllipoteichoic acid (n=24), linked, unsubstituted + 24 UDP-N-acetyl-alpha-D-glucosamine(2-) <-> 24 H+ + Isotetradecanoyllipoteichoic acid (n=24), linked, N-acetyl-D-glucosamine + 24 UDP in the cytoplasm. isotetradecanoyl-lipoteichoic acid synthesis (n=24), linked, N-acetylglucosamine substituted (EC 2.7.8.-), encoded by HMPREF1207_RS13910 or HMPREF1207_RS14370.
- Isopentadecanoyllipoteichoic acid (n=24), linked, unsubstituted + 24 UDP-N-acetyl-alpha-D-glucosamine(2-) <-> 24 H+ + Isopentadecanoyllipoteichoic acid (n=24), linked, N-acetyl-D-glucosamine + 24 UDP in the cytoplasm. isopentadecanoyl-lipoteichoic acid synthesis (n=24), linked, N-acetylglucosamine substituted (EC 2.7.8.-), encoded by HMPREF1207_RS13910 or HMPREF1207_RS14370.
- Isohexadecanoyllipoteichoic acid (n=24), linked, unsubstituted + 24 UDP-N-acetyl-alpha-D-glucosamine(2-) <-> 24 H+ + Isohexadecanoyllipoteichoic acid (n=24), linked, N-acetyl-D-glucosamine + 24 UDP in the cytoplasm. isohexadecanoyl-lipoteichoic acid synthesis (n=24), linked, N-acetylglucosamine substituted (EC 2.7.8.-), encoded by HMPREF1207_RS14370 or HMPREF1207_RS13910.
- Isoheptadecanoyllipoteichoic acid (n=24), linked, unsubstituted + 24 UDP-N-acetyl-alpha-D-glucosamine(2-) <-> 24 H+ + Isoheptadecanoyllipoteichoic acid (n=24), linked, N-acetyl-D-glucosamine + 24 UDP in the cytoplasm. isoheptadecanoyl-lipoteichoic acid synthesis (n=24), linked, N-acetylglucosamine substituted (EC 2.7.8.-), encoded by HMPREF1207_RS14370 or HMPREF1207_RS13910.
- H+ + NADPH + UDP-N-acetyl-3-O-(1-carboxyvinyl)-D-glucosamine -> NADP+ + UDP-N-acetylmuramate in the cytoplasm. UDP-N-acetylenolpyruvoylglucosamine reductase (EC 1.1.1.158), encoded by HMPREF1207_RS04695.
- L-alanine + ATP + UDP-N-acetylmuramate -> ADP + H+ + phosphate + UDP-N-acetylmuramoyl-L-alanine in the cytoplasm. UDP-N-acetylmuramoyl-L-alanine synthetase (EC 6.3.2.8), encoded by HMPREF1207_RS06370.
- ATP + D-Glutamate + UDP-N-acetylmuramoyl-L-alanine -> ADP + H+ + phosphate + UDP-N-acetylmuramoyl-L-alanyl-D-glutamate in the cytoplasm. UDP-N-acetylmuramoyl-L-alanyl-D-glutamate synthetase (EC 6.3.2.9), encoded by HMPREF1207_RS04710 or HMPREF1207_RS27015.
- meso-2,6-Diaminoheptanedioate + ATP + UDP-N-acetylmuramoyl-L-alanyl-D-glutamate -> ADP + H+ + phosphate + UDP-N-acetylmuramoyl-L-alanyl-D-gamma-glutamyl-meso-2,6-diaminopimelate in the cytoplasm. UDP-N-acetylmuramoyl-L-alanyl-D-glutamyl-meso-2,6-diaminopimelate synthetase (EC 6.3.2.13), encoded by HMPREF1207_RS04725.
- D-Alanyl-D-alanine + ATP + UDP-N-acetylmuramoyl-L-alanyl-D-gamma-glutamyl-meso-2,6-diaminopimelate -> ADP + H+ + phosphate + UDP-N-acetylmuramoyl-L-alanyl-D-glutamyl-meso-2,6-diaminopimeloyl-D-alanyl-D-alanine in the cytoplasm. UDP-N-acetylmuramoyl-L-alanyl-D-glutamyl-meso-2,6-diaminopimeloyl-D-alanyl-D-alanine synthetase (EC 6.3.2.15), no gene assigned.
- Farnesyl diphosphate + 8 Isopentenyl diphosphate -> 8 Diphosphate + Undecaprenyl diphosphate in the cytoplasm. Undecaprenyl diphosphate synthase (EC 2.5.1.31), encoded by HMPREF1207_RS03450.

Genes: HMPREF1207_RS13910, HMPREF1207_RS14370, HMPREF1207_RS28270, HMPREF1207_RS23630, HMPREF1207_RS18240, HMPREF1207_RS03820, HMPREF1207_RS22330, HMPREF1207_RS15790, HMPREF1207_RS15640, HMPREF1207_RS16780, HMPREF1207_RS04715, HMPREF1207_RS11315, HMPREF1207_RS23570, HMPREF1207_RS05220, HMPREF1207_RS04190, HMPREF1207_RS10755, HMPREF1207_RS16025, HMPREF1207_RS16005, HMPREF1207_RS04725, HMPREF1207_RS04700, HMPREF1207_RS04710, HMPREF1207_RS27015, HMPREF1207_RS06370, HMPREF1207_RS04695, HMPREF1207_RS19380, HMPREF1207_RS25845, HMPREF1207_RS03450